One subsystem of iMM_madrid (HelikarLab/COMO), a genome-scale metabolic model of Mus musculus: 12 reactions and 2 genes.

- Biocytin + H2O => Biotin + L-Lysine in the nucleus. Biotinidase (biotin), nuclear (EC 3.5.1.12), encoded by Btd.
- H2O + Biocytin => L-Lysine + Biotin in the extracellular space. Biotinidase (biotin), extracellular (EC 3.5.1.12), encoded by Btd.
- Apocarboxlase (No Lys Residue) + L-Lysine => H2O + H+ + Apoc-Lysine in the cytosol. Apocarboxylase formation, no gene assigned.
- Apoc-Lysine + Biotinyl-5-Adenosine-5'-Monophosphate => H+ + AMP + Holocarboxylase (Biotin Covalent Bound To Lys Residue Of Apoc) in the cytosol. Holocarboxylase synthestase (biotin protein ligase), encoded by Hlcs.
- H2O + Holocarboxylase (Biotin Covalent Bound To Lys Residue Of Apoc) => Apocarboxlase (No Lys Residue) + Biocytin in the cytosol. Proteolysis of apoC-Lys-btn, no gene assigned.
- H2O + Biocytin => L-Lysine + Biotin in the cytosol. Biotinidase (biotin) (EC 3.5.1.12), encoded by Btd.
- ATP + H+ + Biotin => Diphosphate + Biotinyl-5-Adenosine-5'-Monophosphate in the cytosol. Biotin acetyl CoA carboxylase ligase (EC 6.2.1.11, 6.3.4.10, 6.3.4.11, 6.3.4.15, 6.3.4.9), encoded by Hlcs.
- Apocarboxlase (No Lys Residue) + L-Lysine => H+ + H2O + Apoc-Lysine in the mitochondrion. Apocarboxylase formation, mitochondrial, no gene assigned.
- Apoc-Lysine + Biotinyl-5-Adenosine-5'-Monophosphate => H+ + AMP + Holocarboxylase (Biotin Covalent Bound To Lys Residue Of Apoc) in the mitochondrion. Holocarboxylase synthestase (biotin protein ligase), mitochondrial, encoded by Hlcs.
- H2O + Holocarboxylase (Biotin Covalent Bound To Lys Residue Of Apoc) => Apocarboxlase (No Lys Residue) + Biocytin in the mitochondrion. Proteolysis of apoC-Lys-btn, mitochondrial, no gene assigned.
- H2O + Biocytin => L-Lysine + Biotin in the mitochondrion. Biotinidase (biotin), mitochondrial (EC 3.5.1.12), encoded by Btd.
- H+ + ATP + Biotin => Diphosphate + Biotinyl-5-Adenosine-5'-Monophosphate in the mitochondrion. Biotin-[acetyl-CoA-carboxylase] ligase, mitochondrial (EC 6.2.1.11, 6.3.4.10, 6.3.4.11, 6.3.4.15, 6.3.4.9), encoded by Hlcs.

Genes: Hlcs, Btd

Subsystem: Biotin metabolism